One subsystem of Oscillatoria-nigro-viridis (paromita98/RECONSTRUCTION-OF-GENOME-SCALE-METABOLIC-MODEL), a genome-scale metabolic model of an organism or community that the file does not name: 5 reactions and 1 gene.

1. Arachidonate:oxygen 15-oxidoreductase, EC 1.13.11.33
   O2 + Arachidonate → 15(S)-HPETE  (cytosol)
   Genes: NC_019729_1_5997740_5999464

2. Linoleate:oxygen 13-oxidoreductase, EC 1.13.11.12
   O2 + Linoleate → 13(S)-HPODE  (cytosol)
   Genes: NC_019729_1_5997740_5999464

3. Linoleate:oxygen 9-oxidoreductase, EC 1.13.11.58
   O2 + Linoleate → 9(S)-HPOD  (cytosol)
   Genes: NC_019729_1_5997740_5999464

4. rxn07654, EC 1.13.11.12
   O2 + Linolenate → 9(S)-HPOT  (cytosol)
   Genes: NC_019729_1_5997740_5999464

5. rxn07659, EC 1.13.11.12
   O2 + Linolenate → 13(S)-HPOT  (cytosol)
   Genes: NC_019729_1_5997740_5999464

Subsystem: alpha-linolenate metabolites biosynthesis